SRR9205553.asm1 (Gibbons-Lab/2021_microbiome_course_data): Alanine and Aspartate Metabolism
Organism: an organism or community that the file does not name
9 reactions and 13 genes.
The model file names no subsystems; reactions are grouped by the subsystem or pathway that their identifiers have in BiGG, VMH, KEGG or MetaCyc, so a group may be only a fragment of its pathway.

1. Alanine racemase, EC 5.1.1.1
   L-Alanine ⇌ D-Alanine  (cytosol)
   Genes: k141_23_54 or k141_65_38
   Rhea 20249, 20250; KEGG R00401; MetaNetX MNXR95693

2. L-alanine transaminase, EC 2.6.1.2
   2-Oxoglutarate + L-Alanine ⇌ L-Glutamate + Pyruvate  (cytosol)
   Genes: k141_36_155 or k141_59_365 or k141_70_6
   Rhea 19453, 19454; KEGG R00258; MetaNetX MNXR95698

3. Aspartate transaminase, EC 2.6.1.1
   2-Oxoglutarate + L-Aspartate ⇌ L-Glutamate + Oxaloacetate  (cytosol)
   Genes: k141_36_155 or k141_45_29 or k141_59_365 or k141_70_6
   Rhea 21824, 21825; KEGG R00355; MetaNetX MNXR96079

4. L-asparaginase, EC 3.5.1.1, 3.5.1.38, 3.5.5.4
   L-Asparagine + H2O → L-Aspartate + Ammonium  (periplasm)
   Genes: k141_73_102 or k141_81_49
   Rhea 21016, 21017; KEGG R00485; MetaNetX MNXR96056

5. L-asparaginase, EC 3.5.1.1, 3.5.1.38, 3.5.5.4
   L-Asparagine + H2O → L-Aspartate + Ammonium  (cytosol)
   Genes: k141_21_78 or k141_73_102 or k141_81_49
   Rhea 21016, 21017; KEGG R00485; MetaNetX MNXR96056

6. Asparagine synthase (glutamine-hydrolysing), EC 6.3.5.4
   L-Aspartate + ATP + L-Glutamine + H2O → AMP + L-Asparagine + L-Glutamate + H+ + Diphosphate  (cytosol)
   Genes: k141_21_78 or k141_81_77
   Rhea 12228, 12229; KEGG R00578; MetaNetX MNXR96059

7. Asparagine synthetase, EC 6.3.1.1, 6.3.5.4
   L-Aspartate + ATP + Ammonium → AMP + L-Asparagine + H+ + Diphosphate  (cytosol)
   Genes: k141_113_196 or k141_73_102 or k141_81_77
   Rhea 11372, 11373; KEGG R00483; MetaNetX MNXR96060

8. L-aspartate oxidase, EC 1.4.3.16, 1.4.3.2
   L-Aspartate + H2O + O2 → Hydrogen peroxide + Ammonium + Oxaloacetate  (cytosol)
   Genes: k141_103_363
   Rhea 19025, 19026; KEGG R00357; MetaNetX MNXR96088

9. L-aspartase, EC 4.3.1.1
   L-Aspartate → Fumarate + Ammonium  (cytosol)
   Genes: k141_73_104
   Rhea 16601, 16602; KEGG R00490; MetaNetX MNXR96099